One carbon pool by folate - Mycoplasmoides genitalium M6282
KEGG pathway mgq00670
Organism: Mycoplasmoides genitalium M6282 (Prokaryotes > Bacteria > Mycoplasmatota > Mycoplasmoides)
Derived from the reference map by orthology, which does not show that the pathway is active here.
Class: Metabolism > Metabolism of cofactors and vitamins

C1-unit interconversion, prokaryotes (module M00140, partly present)
1. Tetrahydrofolate <=> 5,10-Methylenetetrahydrofolate. 5,10-Methylenetetrahydrofolate + Glycine + H2O <=> Tetrahydrofolate + L-Serine (R00945, EC 2.1.2.1). Catalysed by glycine hydroxymethyltransferase: glyA (CM3_02480).
2. 5,10-Methylenetetrahydrofolate <=> 5,10-Methenyltetrahydrofolate. 5,10-Methylenetetrahydrofolate + NADP+ <=> 5,10-Methenyltetrahydrofolate + NADPH (R01220, EC 1.5.1.5). Catalysed by methylenetetrahydrofolate dehydrogenase (NADP+) / methenyltetrahydrofolate cyclohydrolase: CM3_00080.
3. 5,10-Methenyltetrahydrofolate <=> 10-Formyltetrahydrofolate. 5,10-Methenyltetrahydrofolate + H2O <=> 10-Formyltetrahydrofolate + H+ (R01655, EC 3.5.4.9). Catalysed by methylenetetrahydrofolate dehydrogenase (NADP+) / methenyltetrahydrofolate cyclohydrolase: CM3_00080.
4. 10-Formyltetrahydrofolate <=> Tetrahydrofolate. Reaction R00943. No gene is listed for this step.

Further reactions
  L-Methionine => S-Adenosyl-L-methionine. Orthophosphate + Diphosphate + S-Adenosyl-L-methionine <=> ATP + L-Methionine + H2O (R00177, EC 2.5.1.6). Catalysed by S-adenosylmethionine synthetase: CM3_00270.
  5,10-Methylenetetrahydrofolate <=> Dihydrofolate. dUMP + 5,10-Methylenetetrahydrofolate <=> Dihydrofolate + dTMP (R02101, EC 2.1.1.45). Catalysed by thymidylate synthase: thyA (CM3_01445).
  Dihydrofolate <=> Tetrahydrofolate. Tetrahydrofolate + NAD+ <=> Dihydrofolate + NADH + H+ (R00936, EC 1.5.1.3). Catalysed by dihydrofolate reductase: CM3_01450.
  Dihydrofolate <=> Tetrahydrofolate. Tetrahydrofolate + NADP+ <=> Dihydrofolate + NADPH + H+ (R00939, EC 1.5.1.3). Catalysed by dihydrofolate reductase: CM3_01450.
  Folinic acid => 5,10-Methenyltetrahydrofolate. ATP + Folinic acid + H+ <=> ADP + Orthophosphate + 5,10-Methenyltetrahydrofolate (R02301, EC 6.3.3.2). Catalysed by 5-formyltetrahydrofolate cyclo-ligase: CM3_01540.
  Folate => Tetrahydrofolate. Tetrahydrofolate + 2 NAD+ <=> Folate + 2 NADH + 2 H+ (R00937, EC 1.5.1.3). Catalysed by dihydrofolate reductase: CM3_01450.
  Folate => Tetrahydrofolate. Tetrahydrofolate + 2 NADP+ <=> Folate + 2 NADPH + 2 H+ (R00940, EC 1.5.1.3). Catalysed by dihydrofolate reductase: CM3_01450.
  Folate <=> Dihydrofolate. Dihydrofolate + NAD+ <=> Folate + NADH + H+ (R02235, EC 1.5.1.3). Catalysed by dihydrofolate reductase: CM3_01450.
  Folate <=> Dihydrofolate. Dihydrofolate + NADP+ <=> Folate + NADPH + H+ (R02236, EC 1.5.1.3). Catalysed by dihydrofolate reductase: CM3_01450.
